A KEGG organism pathway
Organism: Bordetella holmesii 44057 (Prokaryotes > Bacteria > Betaproteobacteria > Bordetella)
The steps and any description are KEGG's general ones. This genome's genes are matched to them by orthology.
Only part of this genome's gene assignments is listed here.

Reactions:
D-Glucose 1-phosphate <=> UDP-glucose. UTP + D-Glucose 1-phosphate <=> Diphosphate + UDP-glucose (R00289, EC 2.7.7.9). Catalysed by UTP--glucose-1-phosphate uridylyltransferase: galU (D558_0290).
D-Glucose 1-phosphate <=> alpha-D-Glucose 6-phosphate (R00959, EC 5.4.2.2). Catalysed by phosphomannomutase / phosphoglucomutase: D558_0466.

This pathway is Galactose metabolism - Bordetella holmesii 44057.
KEGG pathway bhm00052
Class: Metabolism > Carbohydrate metabolism
